One subsystem of blankName (saracardoso/Metabolic_Models), a genome-scale metabolic model of Homo sapiens: 27 reactions and 12 genes.

1. MAR04160, EC 3.5.4.16
   GTP + H2O -> 6-[(1S,2R)-1,2-dihydroxy-3-triphosphooxypropyl]-7,8-dihydropterin + formate + H+  (cytosol)
   Genes: GCH1
   Evidence: PMID 10727395
   KEGG R00424; MetaNetX MNXR100453 Closed in the default model.

2. MAR04163, EC 4.2.3.12
   6-[(1S,2R)-1,2-dihydroxy-3-triphosphooxypropyl]-7,8-dihydropterin -> 6-pyruvoyltetrahydropterin + triphosphate  (cytosol)
   Genes: PTS
   Evidence: PMID 7493990
   KEGG R04286; MetaNetX MNXR103331 Closed in the default model.

3. MAR04165, EC 1.1.1.153
   6-pyruvoyltetrahydropterin + 2 H+ + 2 NADPH -> 2 NADP+ + tetrahydrobiopterin  (cytosol)
   Genes: SPR
   KEGG R08208 Closed in the default model.

4. MAR04523, EC 1.5.1.34
   dihydrobiopterin + H+ + NADPH <-> NADP+ + tetrahydrobiopterin  (cytosol)
   Genes: QDPR
   Evidence: PMID 7317032
   KEGG R01794; MetaNetX MNXR105334, MNXR107173

5. L-Tryptophan, Tetrahydrobiopterin:Oxygen Oxidoreductase (5-Hydroxylating), EC 1.14.16.4
   O2 + tetrahydrobiopterin + tryptophan -> 5-hydroxy-L-tryptophan + dihydrobiopterin + H2O  (cytosol)
   Genes: TPH1 or TPH2

6. MAR08740
   5-methyl-THF + dihydrobiopterin -> 5,10-methylene-THF + H+ + tetrahydrobiopterin  (cytosol)
   MetaNetX MNXR97459 Closed in the default model.

7. MAR04166, EC 1.1.1.153, 1.1.1.220
   6-pyruvoyltetrahydropterin + H+ + NADPH -> 6-lactoyl-5,6,7,8-tetrahydropterin + NADP+  (cytosol)
   Genes: SPR
   Evidence: PMID 1883349, 2511841
   KEGG R04285; MetaNetX MNXR105367 Closed in the default model.

8. MAR04167, EC 1.1.1.153
   6-lactoyl-5,6,7,8-tetrahydropterin + H+ + NADPH -> NADP+ + tetrahydrobiopterin  (cytosol)
   Genes: SPR
   Evidence: PMID 1883349
   KEGG R01813; MetaNetX MNXR105336 Closed in the default model.

9. MAR04816, EC 3.1.3.1
   6-[(1S,2R)-1,2-dihydroxy-3-triphosphooxypropyl]-7,8-dihydropterin + 3 H2O -> dihydroneopterin + 2 H+ + 3 Pi  (cytosol)
   Genes: ALPL or ALPP or ALPG or ALPI
   Evidence: PMID 1730777
   KEGG R04620; MetaNetX MNXR95665 Closed in the default model.

10. MAR04833, EC 3.5.4.16
   2,5-diaminopyrimidine nucleoside triphosphate + formate + H+ -> formamidopyrimidine nucleoside triphosphate + H2O  (cytosol)
   Genes: GCH1
   Evidence: PMID 10727395
   KEGG R05046; MetaNetX MNXR105382 Closed in the default model.

11. MAR04162, EC 3.5.4.16
   GTP + H2O -> 6-[(1S,2R)-1,2-dihydroxy-3-triphosphooxypropyl]-7,8-dihydropterin + formate + H+  (nucleus)
   Genes: GCH1
   Evidence: PMID 10727395
   KEGG R00424; MetaNetX MNXR100453 Closed in the default model.

12. MAR08738, EC 4.2.3.12
   6-[(1S,2R)-1,2-dihydroxy-3-triphosphooxypropyl]-7,8-dihydropterin -> 6-pyruvoyltetrahydropterin + triphosphate  (nucleus)
   Genes: PTS
   KEGG R04286; MetaNetX MNXR103331 Closed in the default model.

13. MAR08739, EC 1.1.1.153
   6-pyruvoyltetrahydropterin + 2 H+ + 2 NADPH -> 2 NADP+ + tetrahydrobiopterin  (nucleus)
   Genes: SPR
   KEGG R08208; MetaNetX MNXR104500 Closed in the default model.

14. MAR04834, EC 3.5.4.16
   2,5-diaminopyrimidine nucleoside triphosphate + formate + H+ -> formamidopyrimidine nucleoside triphosphate + H2O  (nucleus)
   Genes: GCH1
   Evidence: PMID 10727395
   KEGG R05046; MetaNetX MNXR105382 Closed in the default model.

15. MAR04169, EC 3.5.4.16
   GTP + H2O -> formamidopyrimidine nucleoside triphosphate  (cytosol)
   Genes: GCH1
   Evidence: PMID 10727395
   KEGG R00428; MetaNetX MNXR105308 Closed in the default model.

16. MAR04170, EC 3.5.4.16
   GTP + H2O -> formamidopyrimidine nucleoside triphosphate  (nucleus)
   Genes: GCH1
   Evidence: PMID 10727395
   KEGG R00428; MetaNetX MNXR105308 Closed in the default model.

17. MAR04539, EC 4.2.1.96
   4alpha-hydroxytetrahydrobiopterin -> H2O + O2-4a-cyclic-tetrahydrobiopterin  (cytosol)
   Genes: PCBD2 or PCBD1
   Evidence: PMID 10727395, 8921004, 10727395, 10727395, 10727395
   MetaNetX MNXR103536 Closed in the default model.

18. MAR04541, EC 4.2.1.96
   O2-4a-cyclic-tetrahydrobiopterin -> quinonoid dihydrobiopterin  (cytosol)
   Genes: PCBD2 or PCBD1
   MetaNetX MNXR103715 Closed in the default model.

19. MAR04543, EC 4.2.1.96
   4alpha-hydroxytetrahydrobiopterin <-> H2O + quinonoid dihydrobiopterin  (cytosol)
   Genes: PCBD2 or PCBD1
   Evidence: PMID 1988938, 1355046, 10727395
   KEGG R04734; MetaNetX MNXR103474

20. MAR04540, EC 4.2.1.96
   4alpha-hydroxytetrahydrobiopterin -> H2O + O2-4a-cyclic-tetrahydrobiopterin  (nucleus)
   Genes: PCBD2 or PCBD1
   Evidence: PMID 10727395, 8921004, 10727395, 10727395, 10727395
   MetaNetX MNXR103536 Closed in the default model.

21. MAR04542, EC 4.2.1.96
   O2-4a-cyclic-tetrahydrobiopterin -> quinonoid dihydrobiopterin  (nucleus)
   Genes: PCBD2 or PCBD1
   Evidence: PMID 8921004
   MetaNetX MNXR103715 Closed in the default model.

22. MAR04544, EC 4.2.1.96
   4alpha-hydroxytetrahydrobiopterin -> H2O + quinonoid dihydrobiopterin  (nucleus)
   Genes: PCBD2 or PCBD1
   Evidence: PMID 1988938, 1355046, 10727395
   KEGG R04734; MetaNetX MNXR103474 Closed in the default model.

23. MAR04817, EC 3.5.4.16
   2,5-diamino-6-(5-triphosphoryl-3,4-trihydroxy-2-oxopentyl)-amino-4-oxopyrimidine -> 6-[(1S,2R)-1,2-dihydroxy-3-triphosphooxypropyl]-7,8-dihydropterin + H2O  (cytosol)
   Genes: GCH1
   Evidence: PMID 10727395
   KEGG R04639; MetaNetX MNXR105370 Closed in the default model.

24. MAR04818, EC 3.5.4.16
   2,5-diamino-6-(5-triphosphoryl-3,4-trihydroxy-2-oxopentyl)-amino-4-oxopyrimidine -> 6-[(1S,2R)-1,2-dihydroxy-3-triphosphooxypropyl]-7,8-dihydropterin + H2O  (nucleus)
   Genes: GCH1
   Evidence: PMID 10727395
   KEGG R04639; MetaNetX MNXR105370 Closed in the default model.

25. MAR04835, EC 3.5.4.16
   2,5-diamino-6-(5-triphosphoryl-3,4-trihydroxy-2-oxopentyl)-amino-4-oxopyrimidine -> 2,5-diaminopyrimidine nucleoside triphosphate  (cytosol)
   Genes: GCH1
   Evidence: PMID 10727395
   KEGG R05048; MetaNetX MNXR105383 Closed in the default model.

26. MAR04836, EC 3.5.4.16
   2,5-diamino-6-(5-triphosphoryl-3,4-trihydroxy-2-oxopentyl)-amino-4-oxopyrimidine -> 2,5-diaminopyrimidine nucleoside triphosphate  (nucleus)
   Genes: GCH1
   Evidence: PMID 10727395
   KEGG R05048; MetaNetX MNXR105383 Closed in the default model.

27. MAR08538, EC 4.2.1.96
   4alpha-hydroxytetrahydrobiopterin -> dihydrobiopterin + H2O  (cytosol)
   Genes: PCBD2 or PCBD1
   KEGG R04734; MetaNetX MNXR104802

Genes: GCH1, PTS, SPR, QDPR, PCBD2, PCBD1, ALPL, ALPP, ALPG, ALPI, TPH1, TPH2

Subsystem: Biopterin metabolism